# Cysteine and methionine metabolism - Maribacter sp. MJ134
KEGG pathway mare00270
Organism: Maribacter sp. MJ134 (Prokaryotes > Bacteria > Bacteroidota > Maribacter)
Derived from the reference map by orthology, which does not show that the pathway is active here.
Only part of this genome's gene assignments is listed here.
Class: Metabolism > Amino acid metabolism

## Methionine degradation (module M00035, complete in this genome)
(1) L-Methionine => S-Adenosyl-L-methionine. Orthophosphate + Diphosphate + S-Adenosyl-L-methionine <=> ATP + L-Methionine + H2O (R00177, EC 2.5.1.6). Catalysed by S-adenosylmethionine synthetase: EJ994_00460.
(2) S-Adenosyl-L-methionine => S-Adenosyl-L-homocysteine. S-Adenosyl-L-methionine + DNA cytosine <=> S-Adenosyl-L-homocysteine + 5-Methylcytosine in DNA (R04858, EC 2.1.1.37). Catalysed by DNA (cytosine-5)-methyltransferase 1: EJ994_03260, dcm (EJ994_13385).
(3) S-Adenosyl-L-homocysteine => L-Homocysteine. S-Adenosyl-L-homocysteine + H2O <=> Adenosine + L-Homocysteine (R00192, EC 3.13.2.1). Catalysed by adenosylhomocysteinase: EJ994_15260.
(4) L-Serine + L-Homocysteine => L-Cystathionine. L-Serine + L-Homocysteine <=> L-Cystathionine + H2O (R01290, EC 4.2.1.22). Catalysed by cystathionine beta-synthase: EJ994_06160, EJ994_08920.

## Methionine biosynthesis, aspartate => homoserine => methionine (module M00017, partly present)
(1) L-Aspartate => 4-Phospho-L-aspartate. ATP + L-Aspartate <=> ADP + 4-Phospho-L-aspartate (R00480, EC 2.7.2.4). Catalysed by aspartate kinase: EJ994_11435; bifunctional aspartokinase / homoserine dehydrogenase 1: EJ994_00500, EJ994_02485.
(2) 4-Phospho-L-aspartate => L-Aspartate 4-semialdehyde. L-Aspartate 4-semialdehyde + Orthophosphate + NADP+ <=> 4-Phospho-L-aspartate + NADPH + H+ (R02291, EC 1.2.1.11). Catalysed by aspartate-semialdehyde dehydrogenase: EJ994_13765.
(3) L-Aspartate 4-semialdehyde <=> L-Homoserine. L-Homoserine + NAD+ <=> L-Aspartate 4-semialdehyde + NADH + H+ (R01773, EC 1.1.1.3). Catalysed by bifunctional aspartokinase / homoserine dehydrogenase 1: EJ994_00500, EJ994_02485. Alternatively: L-Homoserine + NADP+ <=> L-Aspartate 4-semialdehyde + NADPH + H+ (R01775, EC 1.1.1.3). Catalysed by bifunctional aspartokinase / homoserine dehydrogenase 1: EJ994_00500, EJ994_02485.
(4) L-Homoserine <=> O-Succinyl-L-homoserine. Reaction R01777.
(5) O-Succinyl-L-homoserine => L-Cystathionine. Reaction R03260.
(6) From the product of step 3: L-Homoserine => O-Phospho-L-homoserine. ATP + L-Homoserine <=> ADP + O-Phospho-L-homoserine (R01771, EC 2.7.1.39). Catalysed by homoserine kinase: EJ994_02480.
(7) O-Phospho-L-homoserine => L-Cystathionine. Reaction R13363.
(8) L-Cystathionine => L-Homocysteine. L-Cystathionine + H2O <=> L-Homocysteine + Ammonia + Pyruvate (R01286, EC 4.4.1.13). Catalysed by cysteine-S-conjugate beta-lyase: EJ994_05325.
(9) L-Homocysteine => L-Methionine. 5-Methyltetrahydrofolate + L-Homocysteine <=> Tetrahydrofolate + L-Methionine (R00946, EC 2.1.1.13). Catalysed by 5-methyltetrahydrofolate--homocysteine methyltransferase: EJ994_00565, metH (EJ994_00575).

## Further reactions
* L-Cystathionine <=> L-Cysteine. L-Cystathionine + H2O <=> L-Cysteine + Ammonia + 2-Oxobutanoate (R01001, EC 4.4.1.1). Catalysed by cystathionine gamma-lyase: EJ994_14825.
* L-Serine <=> O-Acetyl-L-serine. L-Serine + Acetyl-CoA <=> O-Acetyl-L-serine + CoA (R00586, EC 2.3.1.30). Catalysed by serine O-acetyltransferase: EJ994_04835, EJ994_06470.
* L-Methionine => Methanethiol. L-Methionine + H2O <=> Methanethiol + Ammonia + 2-Oxobutanoate (R00654, EC 4.4.1.11). Catalysed by methionine-gamma-lyase: EJ994_05995.
* Methanethiol => L-Methionine. O-Acetyl-L-homoserine + Methanethiol <=> L-Methionine + Acetate (R00651, EC 2.5.1.49). Catalysed by O-acetylhomoserine (thiol)-lyase: EJ994_00495.
* O-Acetyl-L-homoserine => L-Homocysteine. O-Acetyl-L-homoserine + Hydrogen sulfide <=> L-Homocysteine + Acetate (R01287, EC 2.5.1.49). Catalysed by O-acetylhomoserine (thiol)-lyase: EJ994_00495.
* O-Acetyl-L-homoserine => L-Homocysteine. O-Acetyl-L-homoserine + Thiosulfate + Thioredoxin + H+ <=> L-Homocysteine + Sulfite + Thioredoxin disulfide + Acetate (R02026). Catalysed by O-acetylhomoserine (thiol)-lyase: EJ994_00495.
* 2-Oxobutanoate <=> (S)-2-Aminobutanoate. (S)-2-Aminobutanoate + 2-Oxoglutarate <=> 2-Oxobutanoate + L-Glutamate (R10991, EC 2.6.1.42). Catalysed by branched-chain amino acid aminotransferase: EJ994_05495, EJ994_08285.
* L-Cysteine <=> Pyruvate. L-Cysteine + H2O <=> Hydrogen sulfide + Pyruvate + Ammonia (R00782, EC 4.4.1.1, 4.4.1.13). Catalysed by cystathionine gamma-lyase: EJ994_14825; cysteine-S-conjugate beta-lyase: EJ994_05325.
* 3-Sulfino-L-alanine => 3-Sulfinylpyruvate. 3-Sulfino-L-alanine + 2-Oxoglutarate <=> 3-Sulfinylpyruvate + L-Glutamate (R02619, EC 2.6.1.1). Catalysed by aspartate aminotransferase: EJ994_00965, EJ994_01305.
* L-Cysteine <=> Mercaptopyruvate. L-Cysteine + 2-Oxoglutarate <=> Mercaptopyruvate + Glutamate (R00896, EC 2.6.1.1). Catalysed by aspartate aminotransferase: EJ994_00965, EJ994_01305.
* L-Cysteate <=> 3-Sulfopyruvate. L-Cysteate + 2-Oxoglutarate <=> 3-Sulfopyruvate + L-Glutamate (R02433, EC 2.6.1.1). Catalysed by aspartate aminotransferase: EJ994_00965, EJ994_01305.
* L-Cystine => Thiocysteine. L-Cystine + H2O <=> Pyruvate + Ammonia + Thiocysteine (R02408, EC 4.4.1.1, 4.4.1.13). Catalysed by cystathionine gamma-lyase: EJ994_14825; cysteine-S-conjugate beta-lyase: EJ994_05325.
* L-Serine => Dehydroalanine. L-Serine <=> Dehydroalanine + H2O (R00590, EC 4.3.1.17). Catalysed by L-serine dehydratase: EJ994_06390.
* O-Phospho-L-serine <=> 3-Phosphonooxypyruvate. O-Phospho-L-serine + 2-Oxoglutarate <=> 3-Phosphonooxypyruvate + L-Glutamate (R04173, EC 2.6.1.52). Catalysed by phosphoserine aminotransferase: serC (EJ994_05165).
* 3-Phosphonooxypyruvate <=> 3-Phospho-D-glycerate. 3-Phospho-D-glycerate + NAD+ <=> 3-Phosphonooxypyruvate + NADH + H+ (R01513, EC 1.1.1.95). Catalysed by D-3-phosphoglycerate dehydrogenase / 2-oxoglutarate reductase: EJ994_03570, EJ994_05170, EJ994_11395, EJ994_11805.
* 1-Aminocyclopropane-1-carboxylate => 2-Oxobutanoate. 1-Aminocyclopropane-1-carboxylate + H2O <=> 2-Oxobutanoate + Ammonia (R00997, EC 3.5.99.7). Catalysed by 1-aminocyclopropane-1-carboxylate deaminase: EJ994_16885.
* O-Acetyl-L-serine => S-Sulfo-L-cysteine. O-Acetyl-L-serine + Thiosulfate <=> S-Sulfo-L-cysteine + Acetate (R03132, EC 2.5.1.144). Catalysed by S-sulfo-L-cysteine synthase (O-acetyl-L-serine-dependent): cysM (EJ994_04840).
* L-Methionine S-oxide => L-Methionine. L-Methionine + Thioredoxin disulfide + H2O <=> L-Methionine S-oxide + Thioredoxin (R02025, EC 1.8.4.14). Catalysed by L-methionine (R)-S-oxide reductase: EJ994_16345.
* (2R)-3-Sulfolactate <=> 3-Sulfopyruvate. (2R)-3-Sulfolactate + NAD+ <=> 3-Sulfopyruvate + NADH + H+ (R07136, EC 1.1.1.37). Catalysed by malate dehydrogenase: EJ994_08685.

## Modules complete in this genome
* Methionine degradation (M00035)
* Cysteine biosynthesis, homocysteine + serine => cysteine (M00338)
